AGORA2 Cutibacterium acnes HL072PA2: Isoquinoline alkaloid biosynthesis
Organism: Cutibacterium acnes HL072PA2
3 reactions and 4 genes.

- 1,2-Dehydroreticulinium + Nicotinamide adenine dinucleotide phosphate - reduced ⇌ Nicotinamide adenine dinucleotide phosphate + (R)-Reticuline in the cytosol. (R)-reticuline:NADP+ oxidoreductase, encoded by WP_002516174.1 or WP_002519083.1.
- S-Adenosyl-L-methionine + Phospholipid olefinic fatty acid ⇌ S-Adenosyl-L-homocysteine + proton + Phospholipid methylene fatty acid in the cytosol. S-Adenosyl-L-methionine:unsaturated-phospholipid methyltransferase, encoded by HMPREF9573_RS05730.
- S-Adenosyl-L-methionine + Myricetin ⇌ S-Adenosyl-L-homocysteine + proton + 3-O-Methylmyricetin in the cytosol. S-adenosyl-L-methionine:myricetin O-methyltransferase, encoded by WP_002515421.1.